B_eggerthii (behzadk/ParaGEM): Glycine, serine, alanine, and threonine metabolism
Organism: an organism or community that the file does not name
3 reactions and 2 genes.
The model file names no subsystems; reactions are grouped by the subsystem or pathway that their identifiers have in BiGG, VMH, KEGG or MetaCyc, so a group may be only a fragment of its pathway.

- L-2-Amino-3-oxobutanoate + Coenzyme A -> Acetyl-CoA + Glycine in the cytosol. Glycine C acetyltransferase  irreversible (EC 2.3.1.37), encoded by EEC53922_1.
- L-Allo-threonine -> Acetaldehyde + Glycine in the cytosol. L-allo-Threonine Aldolase (EC 4.1.2.5), encoded by EEC53187_1.
- L-Threonine -> Acetaldehyde + Glycine in the cytosol. Threonine aldolase (EC 4.1.2.5), encoded by EEC53187_1.

Genes: EEC53922_1, EEC53187_1